One subsystem of GCA_003697165.2 (dienerlab/2026_strain_course), a genome-scale metabolic model of an organism or community that the file does not name: 67 reactions and 6 genes.

- CoA + 3-Oxoadipyl-CoA => Acetyl-CoA + Succinyl-CoA in the cytosol. Succinyl-CoA:acetyl-CoA C-acyltransferase (EC 2.3.1.16, 2.3.1.9), encoded by CP033092_2_1500 or CP033092_2_1614 or CP033092_2_4437 or CP033092_2_934. KEGG R00829; MetaNetX MNXR94967.
- Acetyl-CoA + Propionyl-CoA <=> CoA + 2-Methylacetoacetyl-CoA in the cytosol. acetyl-CoA:propanoyl-CoA 2-C-acetyltransferase (EC 2.3.1.16, 2.3.1.9), encoded by CP033092_2_1500 or CP033092_2_1614 or CP033092_2_4437 or CP033092_2_934. KEGG R00927; MetaNetX MNXR95195.
- Acetyl-CoA + Butyryl-CoA <=> CoA + 3-Oxohexanoyl-CoA in the cytosol. butanoyl-CoA:acetyl-CoA C-butanoyltransferase (EC 2.3.1.16, 2.3.1.9), encoded by CP033092_2_1500 or CP033092_2_1614 or CP033092_2_4437 or CP033092_2_934. KEGG R01177; MetaNetX MNXR95196.
- NAD + (S)-Hydroxyhexanoyl-CoA <=> H+ + NADH + 3-Oxohexanoyl-CoA in the cytosol. (S)-Hydroxyhexanoyl-CoA:NAD+ oxidoreductase (EC 1.1.1.35), encoded by CP033092_2_1501 or CP033092_2_4436. KEGG R04748; MetaNetX MNXR100543.
- Acetyl-CoA + Octanoyl-CoA <=> CoA + 3-Oxodecanoyl-CoA in the cytosol. Octanoyl-CoA:acetyl-CoA C-acyltransferase (EC 2.3.1.16, 2.3.1.9), encoded by CP033092_2_1500 or CP033092_2_1614 or CP033092_2_4437 or CP033092_2_934. KEGG R03778; MetaNetX MNXR95198.
- NAD + (S)-Hydroxydecanoyl-CoA <=> H+ + NADH + 3-Oxodecanoyl-CoA in the cytosol. (S)-Hydroxydecanoyl-CoA:NAD+ oxidoreductase (EC 1.1.1.35), encoded by CP033092_2_1501 or CP033092_2_4436. KEGG R04743; MetaNetX MNXR100545.
- Acetyl-CoA + Myristoyl-CoA <=> CoA + 3-Oxopalmitoyl-CoA in the cytosol. myristoyl-CoA:acetylCoA C-myristoyltransferase (EC 2.3.1.16, 2.3.1.9), encoded by CP033092_2_1500 or CP033092_2_1614 or CP033092_2_4437 or CP033092_2_934. KEGG R03991; MetaNetX MNXR95203.
- NAD + (S)-3-Hydroxyhexadecanoyl-CoA <=> H+ + NADH + 3-Oxopalmitoyl-CoA in the cytosol. (S)-3-Hydroxyhexadecanoyl-CoA:NAD+ oxidoreductase (EC 1.1.1.35), encoded by CP033092_2_1501 or CP033092_2_4436. KEGG R04737; MetaNetX MNXR100548.
- Acetyl-CoA + Decanoyl-CoA <=> CoA + 3-Oxododecanoyl-CoA in the cytosol. Decanoyl-CoA:acetyl-CoA C-acyltransferase (EC 2.3.1.16, 2.3.1.9), encoded by CP033092_2_1500 or CP033092_2_1614 or CP033092_2_4437 or CP033092_2_934. KEGG R04742; MetaNetX MNXR95200.
- NAD + (S)-3-Hydroxydodecanoyl-CoA <=> H+ + NADH + 3-Oxododecanoyl-CoA in the cytosol. (S)-3-Hydroxydodecanoyl-CoA:NAD+ oxidoreductase (EC 1.1.1.35), encoded by CP033092_2_1501 or CP033092_2_4436. KEGG R04741; MetaNetX MNXR100546.
- Acetyl-CoA + Hexanoyl-CoA <=> CoA + 3-Oxooctanoyl-CoA in the cytosol. Hexanoyl-CoA:acetyl-CoA C-acyltransferase (EC 2.3.1.16, 2.3.1.9), encoded by CP033092_2_1500 or CP033092_2_1614 or CP033092_2_4437 or CP033092_2_934. KEGG R04747; MetaNetX MNXR109092.
- NAD + (S)-Hydroxyoctanoyl-CoA <=> H+ + NADH + 3-Oxooctanoyl-CoA in the cytosol. (S)-Hydroxyoctanoyl-CoA:NAD+ oxidoreductase (EC 1.1.1.35), encoded by CP033092_2_1501 or CP033092_2_4436. KEGG R04745; MetaNetX MNXR100544.
- CoA + Benzoyl acetyl-CoA <=> H+ + Acetyl-CoA + Benzoyl-CoA in the cytosol. rxn03796 (EC 2.3.1.16, 2.3.1.9), encoded by CP033092_2_1500 or CP033092_2_1614 or CP033092_2_4437 or CP033092_2_934. KEGG R05506; MetaNetX MNXR109642.
- Acetyl-CoA + Acyl-CoA <=> CoA + 3-Oxoacyl-CoA in the cytosol. Acyl-CoA:acetyl-CoA C-acyltransferase (EC 2.3.1.16, 2.3.1.9), encoded by CP033092_2_1500 or CP033092_2_1614 or CP033092_2_4437 or CP033092_2_934. KEGG R00391; MetaNetX MNXR100928.
- NAD + (S)-3-Hydroxyacyl-CoA <=> H+ + NADH + 3-Oxoacyl-CoA in the cytosol. (3S)-3-Hydroxyacyl-CoA:NAD+ oxidoreductase (EC 1.1.1.35), encoded by CP033092_2_1501 or CP033092_2_4436. KEGG R01778; MetaNetX MNXR100551.
- Acetyl-CoA + Lauroyl-CoA <=> CoA + 3-Oxotetradecanoyl-CoA in the cytosol. Lauroyl-CoA:acetyl-CoA C-acyltransferase (EC 2.3.1.16, 2.3.1.9), encoded by CP033092_2_1500 or CP033092_2_1614 or CP033092_2_4437 or CP033092_2_934. KEGG R03858; MetaNetX MNXR95201.
- H+ + NADH + 3-Oxotetradecanoyl-CoA => NAD + (S)-3-Hydroxytetradecanoyl-CoA in the cytosol. (S)-3-Hydroxytetradecanoyl-CoA:NAD+ oxidoreductase (EC 1.1.1.35), encoded by CP033092_2_1501 or CP033092_2_4436. KEGG R04739; MetaNetX MNXR100547.
- (S)-3-Hydroxytetradecanoyl-CoA <=> H2O + (2E)-Tetradecenoyl-CoA in the cytosol. (S)-3-Hydroxytetradecanoyl-CoA hydro-lyase (EC 4.2.1.17), encoded by CP033092_2_1501 or CP033092_2_4436. KEGG R04740; MetaNetX MNXR97891.
- Acetyl-CoA + OPC6-CoA <=> CoA + 3-Oxo-OPC8-CoA in the cytosol. rxn07681 (EC 2.3.1.16, 2.3.1.9), encoded by CP033092_2_1500 or CP033092_2_1614 or CP033092_2_4437 or CP033092_2_934. KEGG R07891; MetaNetX MNXR111474.
- NAD + 3-Hydroxy-OPC8-CoA <=> H+ + NADH + 3-Oxo-OPC8-CoA in the cytosol. rxn07680 (EC 1.1.1.35), encoded by CP033092_2_1501 or CP033092_2_4436. KEGG R07890; MetaNetX MNXR111473.
- Acetyl-CoA + OPC4-CoA <=> CoA + 3-Oxo-OPC6-CoA in the cytosol. rxn07685 (EC 2.3.1.16, 2.3.1.9), encoded by CP033092_2_1500 or CP033092_2_1614 or CP033092_2_4437 or CP033092_2_934. KEGG R07895; MetaNetX MNXR111478.
- NAD + 3-Hydroxy-OPC6-CoA <=> H+ + NADH + 3-Oxo-OPC6-CoA in the cytosol. rxn07684 (EC 1.1.1.35), encoded by CP033092_2_1501 or CP033092_2_4436. KEGG R07894; MetaNetX MNXR111477.
- Acetyl-CoA + (+)-7-Isojasmonic acid CoA <=> CoA + 3-Oxo-OPC4-CoA in the cytosol. rxn07689 (EC 2.3.1.16, 2.3.1.9), encoded by CP033092_2_1500 or CP033092_2_1614 or CP033092_2_4437 or CP033092_2_934. KEGG R07899; MetaNetX MNXR111482.
- NAD + 3-Hydroxy-OPC4-CoA <=> H+ + NADH + 3-Oxo-OPC4-CoA in the cytosol. rxn07688 (EC 1.1.1.35), encoded by CP033092_2_1501 or CP033092_2_4436. KEGG R07898; MetaNetX MNXR111481.
- Acetyl-CoA + (4Z,7Z,10Z,13Z,16Z,19Z)-Docosahexaenoyl-CoA <=> CoA + (6Z,9Z,12Z,15Z,18Z,21Z)-3-Oxotetracosahexa-6,9,12,15,18,21-enoyl-CoA in the cytosol. rxn07727 (EC 2.3.1.16, 2.3.1.9), encoded by CP033092_2_1500 or CP033092_2_1614 or CP033092_2_4437 or CP033092_2_934. KEGG R07937; MetaNetX MNXR111520.
- Acetyl-CoA + (4Z,7Z,10Z,13Z,16Z)-Docosapentaenoyl-CoA <=> CoA + (6Z,9Z,12Z,15Z,18Z)-3-Oxotetracosapenta-6,9,12,15,18-enoyl-CoA in the cytosol. rxn07743 (EC 2.3.1.16, 2.3.1.9), encoded by CP033092_2_1500 or CP033092_2_1614 or CP033092_2_4437 or CP033092_2_934. KEGG R07953; MetaNetX MNXR111536.
- CoA + 7-Methyl-3-oxo-6-octenoyl-CoA <=> Acetyl-CoA + 5-Methylhex-4-enoyl-CoA in the cytosol. 7-methyl-3-oxo-6-octenoyl-CoA:acetyl-CoA C-acyltransferase (EC 2.3.1.16, 2.3.1.9), encoded by CP033092_2_1500 or CP033092_2_1614 or CP033092_2_4437 or CP033092_2_934. KEGG R08091; MetaNetX MNXR111670.
- CoA + 5-Methyl-3-oxo-4-hexenoyl-CoA <=> H+ + Acetyl-CoA + Dimethylacryloyl-CoA in the cytosol. 3-methylcrotonyl-CoA:acetyl-CoA C-acyltransferase (EC 2.3.1.16, 2.3.1.9), encoded by CP033092_2_1500 or CP033092_2_1614 or CP033092_2_4437 or CP033092_2_934. KEGG R08095; MetaNetX MNXR111674.
- 3-Hydroxyisovaleryl-CoA <=> H2O + H+ + Dimethylacryloyl-CoA in the cytosol. 3-Hydroxyisopentyl-CoA hydro-lyase (EC 4.2.1.17), encoded by CP033092_2_1501 or CP033092_2_4436. KEGG R04137; MetaNetX MNXR97882.
- NAD + (S)-3-Hydroxybutyryl-CoA <=> H+ + NADH + Acetoacetyl-CoA in the cytosol. (S)-3-Hydroxybutanoyl-CoA:NAD+ oxidoreductase (EC 1.1.1.35), encoded by CP033092_2_1501 or CP033092_2_4436. KEGG R01975; MetaNetX MNXR100541.
- 3-Hydroxypropanoyl-CoA <=> H2O + Acrylyl-CoA in the cytosol. 3-Hydroxypropionyl-CoA hydro-lyase (EC 4.2.1.17), encoded by CP033092_2_1501 or CP033092_2_4436. KEGG R03045; MetaNetX MNXR100691.
- (S)-3-Hydroxybutyryl-CoA <=> (R)-3-Hydroxybutanoyl-CoA in the cytosol. (S)-3-Hydroxybutanoyl-CoA 3-epimerase (EC 5.1.2.3), encoded by CP033092_2_1501 or CP033092_2_4436. KEGG R03276; MetaNetX MNXR108069.
- (3Z)-Dodecenoyl-CoA <=> H+ + (2E)-Dodecenoyl-CoA in the cytosol. 3-cis-Dodecenoyl-CoA delta3-cis-delta2-trans-isomerase (EC 5.3.3.8), encoded by CP033092_2_1501 or CP033092_2_4436. KEGG R04100; MetaNetX MNXR108657.
- (S)-3-Hydroxydodecanoyl-CoA <=> H2O + (2E)-Dodecenoyl-CoA in the cytosol. (S)-3-Hydroxydodecanoyl-CoA hydro-lyase (EC 4.2.1.17), encoded by CP033092_2_1501 or CP033092_2_4436. KEGG R04170; MetaNetX MNXR97890.
- 2-methyl-3-hydroxy-butyryl-CoA <=> H2O + Tiglyl-CoA in the cytosol. (2S,3S)-3-Hydroxy-2-methylbutanoyl-CoA hydro-liase (EC 4.2.1.17), encoded by CP033092_2_1501 or CP033092_2_4436. KEGG R04204; MetaNetX MNXR97894.
- H2O + H+ + Tiglyl-CoA <=> 3-Hydroxy-2-methyl-butyryl-CoA in the cytosol. Enoyl-CoA-hydratase-1 (EC 4.2.1.17), encoded by CP033092_2_1501 or CP033092_2_4436.
- H2O + Methacrylyl-CoA <=> (S)-3-Hydroxyisobutyryl-CoA in the cytosol. (S)-3-Hydroxyisobutyryl-CoA hydro-lyase (EC 4.2.1.17), encoded by CP033092_2_1501 or CP033092_2_4436. MetaNetX MNXR97885.
- (S)-3-Hydroxyhexadecanoyl-CoA <=> H2O + (2E)-Hexadecenoyl-CoA in the cytosol. (S)-3-Hydroxyhexadecanoyl-CoA hydro-lyase (EC 4.2.1.17), encoded by CP033092_2_1501 or CP033092_2_4436. KEGG R04738; MetaNetX MNXR97892.
- (S)-Hydroxydecanoyl-CoA <=> H2O + (2E)-Decenoyl-CoA in the cytosol. (S)-Hydroxydecanoyl-CoA hydro-lyase (EC 4.2.1.17), encoded by CP033092_2_1501 or CP033092_2_4436. KEGG R04744; MetaNetX MNXR97889.
- (S)-Hydroxyoctanoyl-CoA <=> H2O + (2E)-Octenoyl-CoA in the cytosol. (S)-Hydroxyoctanoyl-CoA hydro-lyase (EC 4.2.1.17), encoded by CP033092_2_1501 or CP033092_2_4436. KEGG R04746; MetaNetX MNXR97888.
- (S)-Hydroxyhexanoyl-CoA <=> H2O + (2E)-Hexenoyl-CoA in the cytosol. (S)-Hydroxyhexanoyl-CoA hydro-lyase (EC 4.2.1.17), encoded by CP033092_2_1501 or CP033092_2_4436. KEGG R04749; MetaNetX MNXR97886.
- cis,cis-3,6-Dodecadienoyl-CoA <=> trans,cis-Lauro-2,6-dienoyl-CoA in the cytosol. cis,cis-3,6-Dodecadienoyl-CoA delta3-cis-delta2-trans-isomerase (EC 5.3.3.8), encoded by CP033092_2_1501 or CP033092_2_4436. KEGG R04756; MetaNetX MNXR109096.
- NAD + 3alpha,7alpha,24-Trihydroxy-5beta-cholestanoyl-CoA <=> H+ + NADH + 3alpha,7alpha-Dihydroxy-5beta-24-oxocholestanoyl-CoA in the cytosol. 3alpha,7alpha,24-trihydroxy-5beta-cholestanoyl-CoA:NAD+ oxidoreductase (EC 1.1.1.35), encoded by CP033092_2_1501 or CP033092_2_4436. KEGG R04810; MetaNetX MNXR109134.
- CoA + 3alpha,7alpha-Dihydroxy-5beta-24-oxocholestanoyl-CoA => Propionyl-CoA + Chenodeoxyglycocholoyl-CoA in the cytosol. acetyl-CoA C-acyltransferase, putative / 3-ketoacyl-CoA thiolase, putative (EC 2.3.1.16, 2.3.1.9), encoded by CP033092_2_1500 or CP033092_2_1614 or CP033092_2_4437 or CP033092_2_934.
- NAD + 3alpha,7alpha,12alpha,24-Tetrahydroxy-5beta-cholestanoyl-CoA <=> H+ + NADH + 3alpha,7alpha,12alpha-Trihydroxy-5beta-24-oxocholestanoyl-CoA in the cytosol. 3alpha,7alpha,12alpha,24-tetrahydroxy-5beta-cholestanoyl-CoA:NAD+ oxidoreductase (EC 1.1.1.35), encoded by CP033092_2_1501 or CP033092_2_4436. KEGG R04812; MetaNetX MNXR109136.
- NAD + (24R,25R)-3alpha,7alpha,12alpha,24-Tetrahydroxy-5beta-cholestan-26- oyl-CoA <=> H+ + NADH + 3alpha,7alpha,12alpha-Trihydroxy-5beta-24-oxocholestanoyl-CoA in the cytosol. 3alpha,7alpha,12alpha,24-tetrahydroxy-5beta-cholestanoyl-CoA:NAD+ oxidoreductase (EC 1.1.1.35), encoded by CP033092_2_1501 or CP033092_2_4436.
- NAD + (Hydroxymethylphenyl)succinyl-CoA <=> H+ + NADH + Benzoylsuccinyl-CoA in the cytosol. (3S)-3-Hydroxyacyl-CoA:NAD+ oxidoreductase (EC 1.1.1.35), encoded by CP033092_2_1501 or CP033092_2_4436. KEGG R05575; MetaNetX MNXR109693.
- H2O + cis-2-Methyl-5-isopropylhexa-2,5-dienoyl-CoA <=> 3-Hydroxy-2,6-dimethyl-5-methylene-heptanoyl-CoA in the cytosol. cis-2-Methyl-5-isopropylhexa-2,5-dienoyl-CoA hydro-lyase (EC 4.2.1.17), encoded by CP033092_2_1501 or CP033092_2_4436. KEGG R06411; MetaNetX MNXR110228.
- H2O + trans-2-Methyl-5-isopropylhexa-2,5-dienoyl-CoA <=> 3-Hydroxy-2,6-dimethyl-5-methylene-heptanoyl-CoA in the cytosol. trans-2-Methyl-5-isopropylhexa-2,5-dienoyl-CoA hydro-lyase (EC 4.2.1.17), encoded by CP033092_2_1501 or CP033092_2_4436. KEGG R06412; MetaNetX MNXR110229.
- H+ + NADH + 3-Oxoadipyl-CoA => NAD + (3S)-3-Hydroxyadipyl-CoA in the cytosol. (S)-3-hydroxyacyl-CoA:NAD+ oxidoreductase (EC 1.1.1.35), encoded by CP033092_2_1501 or CP033092_2_4436. KEGG R06941; MetaNetX MNXR100555.
- H2O + 5-Carboxy-2-pentenoyl-CoA <=> H+ + (3S)-3-Hydroxyadipyl-CoA in the cytosol. (3S)-3-hydroxyacyl-CoA hydro-lyase (EC 4.2.1.17), encoded by CP033092_2_1501 or CP033092_2_4436. MetaNetX MNXR110666.
- (S)-3-Hydroxyacyl-CoA <=> H2O + trans-2-Enoyl-CoA in the cytosol. (3S)-3-Hydroxyacyl-CoA hydro-lyase (EC 4.2.1.17), encoded by CP033092_2_1501 or CP033092_2_4436. KEGG R02685; MetaNetX MNXR107667.
- (R)-3-Hydroxyacyl-CoA <=> H2O + cis-2,3-Dehydroacyl-CoA in the cytosol. (3R)-3-Hydroxyacyl-CoA hydro-lyase (EC 4.2.1.17), encoded by CP033092_2_1501 or CP033092_2_4436. KEGG R03224; MetaNetX MNXR108030.
- (S)-3-Hydroxycapryloyl-CoA <=> (R)-3-Hydroxycapryloyl-CoA in the cytosol. (S)-3-Hydroxycapryloyl-CoA 3-epimerase (EC 5.1.2.3), encoded by CP033092_2_1501 or CP033092_2_4436.
- 3-Hydroxy-OPC8-CoA <=> H2O + trans-2-Enoyl-OPC8-CoA in the cytosol. rxn07679 (EC 4.2.1.17), encoded by CP033092_2_1501 or CP033092_2_4436. KEGG R07889; MetaNetX MNXR111472.
- 3-Hydroxy-OPC6-CoA <=> H2O + trans-2-Enoyl-OPC6-CoA in the cytosol. rxn07683 (EC 4.2.1.17), encoded by CP033092_2_1501 or CP033092_2_4436. KEGG R07893; MetaNetX MNXR111476.
- 3-Hydroxy-OPC4-CoA <=> H2O + trans-2-Enoyl-OPC4-CoA in the cytosol. rxn07687 (EC 4.2.1.17), encoded by CP033092_2_1501 or CP033092_2_4436. KEGG R07897; MetaNetX MNXR111480.
- H2O + (2E)-5-Methylhexa-2,4-dienoyl-CoA <=> 3-Hydroxy-5-methylhex-4-enoyl-CoA in the cytosol. 3-hydroxy-5-methylhex-4-enoyl-CoA hydro-lyase (EC 4.2.1.17), encoded by CP033092_2_1501 or CP033092_2_4436. KEGG R08093; MetaNetX MNXR111672.
- NAD + 3-Hydroxy-5-methylhex-4-enoyl-CoA <=> H+ + NADH + 5-Methyl-3-oxo-4-hexenoyl-CoA in the cytosol. 3-hydroxy-5-methylhex-4-enoyl-CoA:NAD+ oxidoreductase (EC 1.1.1.35), encoded by CP033092_2_1501 or CP033092_2_4436. KEGG R08094; MetaNetX MNXR111673.
- (S)-3-Hydroxyoctadecanoyl-CoA <=> H2O + (2E)-Octadecenoyl-CoA in the cytosol. 3-hydroxyacyl-CoA dehydratase (3-hydroxyoctadecanoyl-CoA) (EC 4.2.1.17), encoded by CP033092_2_1501 or CP033092_2_4436.
- NAD + (S)-3-Hydroxyoctadecanoyl-CoA => H+ + NADH + 3-Oxostearoyl-CoA in the cytosol. 3-hydroxyacyl-CoA dehydrogenase (3-oxooctadecanoyl-CoA) (EC 1.1.1.35), encoded by CP033092_2_1501 or CP033092_2_4436.
- CoA + 3-Oxostearoyl-CoA => H+ + Acetyl-CoA + Palmitoyl-CoA in the cytosol. 3-ketoacyl-CoA thiolase (EC 2.3.1.16, 2.3.1.9), encoded by CP033092_2_1500 or CP033092_2_1614 or CP033092_2_4437 or CP033092_2_934.
- Hexadecenoyl-CoA => H+ + (2E)-Hexadecenoyl-CoA in the cytosol. hexadecenoyl-coa cis-trans isomerization (EC 5.3.3.8), encoded by CP033092_2_1501 or CP033092_2_4436.
- Octadecenoyl-CoA => (2E)-Octadecenoyl-CoA in the cytosol. Octadecenoyl-coa cis-trans isomerization (EC 5.3.3.8), encoded by CP033092_2_1501 or CP033092_2_4436.
- Tetradecenoyl-CoA => H+ + (2E)-Tetradecenoyl-CoA in the cytosol. tetradecenoyl-coa cis-trans isomerization (EC 5.3.3.8), encoded by CP033092_2_1501 or CP033092_2_4436.
- H2O + H+ + Methacrylyl-CoA <=> 3-Hydroxyisobutyryl-CoA in the cytosol. Enoyl-CoA hydratase (EC 4.2.1.17), encoded by CP033092_2_1501 or CP033092_2_4436.
- NAD + (2R)-3-hydroxy-2-methylpropanoate <=> H+ + NADH + (2S)-2-methyl-3-oxopropanoate in the cytosol. 3-Hydroxy-2-methylpropanoate:NAD+ oxidoreductase (EC 1.1.1.35), encoded by CP033092_2_1501 or CP033092_2_4436.

Subsystem: fatty acid beta-oxidation I